Cardiolipin Biosynthesis CL(20:4(5Z,8Z,11Z,14Z)/18:2(9Z,12Z)/20:4(5Z,8Z,11Z,14Z)/20:2(11Z,14Z)) (SMP0704386)

Organism: Rattus norvegicus
Category: Metabolite Pathway / Metabolic

Description:
Cardiolipin (CL) is an important component of the inner mitochondrial membrane where it constitutes about 20% of the total lipid composition. It is essential for the optimal function of numerous enzymes that are involved in mitochondrial energy metabolism (Wikipedia). Cardiolipin biosynthesis occurs mainly in the mitochondria, but there also exists an alternative synthesis route for CDP-diacylglycerol that takes place in the endoplasmic reticulum. This second route may supplement this pathway. All membrane-localized enzymes are coloured dark green in the image. First, dihydroxyacetone phosphate (or glycerone phosphate) from glycolysis is used by the cytosolic enzyme glycerol-3-phosphate dehydrogenase [NAD(+)] to synthesize sn-glycerol 3-phosphate. Second, the mitochondrial outer membrane enzyme glycerol-3-phosphate acyltransferase esterifies an acyl-group to the sn-1 position of sn-glycerol 3-phosphate to form 1-acyl-sn-glycerol 3-phosphate (lysophosphatidic acid or LPA). Third, the enzyme 1-acyl-sn-glycerol-3-phosphate acyltransferase converts LPA into phosphatidic acid (PA or 1,2-diacyl-sn-glycerol 3-phosphate) by esterifying an acyl-group to the sn-2 position of the glycerol backbone. PA is then transferred to the inner mitochondrial membrane to continue cardiolipin synthesis. Fourth, magnesium-dependent phosphatidate cytidylyltransferase catalyzes the conversion of PA into CDP-diacylglycerol. Fifth, CDP-diacylglycerol--glycerol-3-phosphate 3-phosphatidyltransferase synthesizes phosphatidylglycerophosphate (PGP). Sixth, phosphatidylglycerophosphatase and protein-tyrosine phosphatase dephosphorylates PGP to form phosphatidylglycerol (PG). Last, cardiolipin synthase catalyzes the synthesis of cardiolipin by transferring a phosphatidyl group from a second CDP-diacylglycerol to PG. It requires a divalent metal cation cofactor.

References:
PMID 15057822, PMID 22673903, PMID 15489334, PMID 15632090